One subsystem of output_orthofinder_from_IAI1 (PaulineGHG/aucomana), a genome-scale metabolic model of an organism or community that the file does not name: 4 reactions and 4 genes.

1. pyridoxal-pyridoxamine kinase/hydroxymethylpyrimidine kinase
   ATP + 4-amino-2-methyl-5-pyrimidinemethanol => H+ + ADP + 4-amino-2-methyl-5-(phosphooxymethyl)pyrimidine  (cytosol)
   Genes: (c2953) or (c2630)

2. bifunctional hydroxy-methylpyrimidine kinase and hydroxy-phosphomethylpyrimidine kinase
   4-amino-2-methyl-5-(phosphooxymethyl)pyrimidine + ATP => 4-amino-2-methyl-5-(diphosphooxymethyl)pyrimidine + ADP  (cytosol)
   Genes: c2630

3. thiamin phosphate synthase (thiamin phosphate pyrophosphorylase)
   4-methyl-5-(2-phosphooxyethyl)thiazole + 4-amino-2-methyl-5-(diphosphooxymethyl)pyrimidine + H+ => thiamine phosphate + diphosphate  (cytosol)
   Genes: c4950

4. hydoxyethylthiazole kinase
   ATP + 5-(2-hydroxyethyl)-4-methylthiazole => H+ + ADP + 4-methyl-5-(2-phosphooxyethyl)thiazole  (cytosol)
   Genes: c2631

Genes: c2953, c2630, c4950, c2631

Subsystem: thiamine salvage IV (yeast)